One subsystem of Gut microbiome atlas model msp_1156, a genome-scale metabolic model of Solobacterium moorei (metagenomic species pangenome msp_1156): 4 reactions.
The model file names no subsystems; reactions are grouped by the subsystem or pathway that their identifiers have in BiGG, VMH, KEGG or MetaCyc, so a group may be only a fragment of its pathway.

- NADP + Formate => NADPH + CO2 in the cytosol. Formate:NADP+ oxidoreductase (EC 1.2.1.43), no gene assigned.
- ATP + D-fructose-6-phosphate => ADP + D-fructose-1,6-bisphosphate in the cytosol. ATP:D-fructose-6-phosphate 1-phosphotransferase (EC 2.7.1.11), no gene assigned.
- D-fructose-1,6-bisphosphate <=> Glycerone-phosphate + Glyceraldehyde3-phosphate in the cytosol. D-Fructose-1,6-bisphosphate D-glyceraldehyde-3-phosphate-lyase (EC 4.1.2.13), no gene assigned.
- H2O + (2R)-Phosphosulfolactate => Phosphate + H+ + (2R)-3-Sulfolactate in the cytosol. (R)-2-phospho-3-sulfolactate phosphohydrolase (EC 3.1.3.71), no gene assigned.

Subsystem: Methane metabolism